Butanoate metabolism in an organism or community that the file does not name
Subsystem of SRR9220113.asm1 (Gibbons-Lab/2021_microbiome_course_data), a genome-scale metabolic model of an organism or community that the file does not name. It holds 14 reactions and 20 genes.
The model file names no subsystems; reactions are grouped by the subsystem or pathway that their identifiers have in BiGG, VMH, KEGG or MetaCyc, so a group may be only a fragment of its pathway.

reaction | equation | compartment | EC | gene rule | PMID
ALCD4y: Alcohol dehydrogenase (butanol) NADP depnedent | Butanol + NADP+ → Butanal + H+ + NADPH | cytosol | 1.1.1.-, 1.1.1.1, 1.1.1.188, 1.1.1.2, 1.1.1.21 | k141_159_14 | -
BTS: Butanol synthase | Butanal + H+ + NADH ⇌ 1-Butanol + NAD+ | cytosol | 1.1.1.- | k141_149_3 or k141_159_14 or k141_294_78 or k141_304_39 or k141_46_1 or k141_76_5 | -
BTS_nadph: Butanol synthase (NADPH) | Butanal + H+ + NADPH → 1-Butanol + NADP+ | cytosol | 1.1.1.-, 1.1.1.1, 1.1.1.188, 1.1.1.2, 1.1.1.21 | k141_159_14 or k141_281_11 | -
BDH: 3-HYDROXYBUTYRATE-DEHYDROGENASE-RXN | (R)-3-Hydroxybutanoate + NAD+ ⇌ Acetoacetate + H+ + NADH | cytosol | 1.1.1.30 | k141_320_23 | -
BNOCA | Butanoyl-CoA + H+ + NADPH → Butanal + CoA + NADP+ | cytosol | - | k141_159_14 | -
BTCOARx: Butyryl-coA reductase (NADH) | Butanoyl-CoA + H+ + NADH → Butanal + CoA + NAD+ | cytosol | 1.2.1.10, 1.2.1.57, 1.2.1.87 | k141_159_14 | -
BTDD_RR: R R  butanediol dehydrogenase | R R 2 3 Butanediol + NAD+ ⇌ R Acetoin + H+ + NADH | cytosol | 1.1.1.4 | k141_170_32 or k141_187_54 or k141_290_47 or k141_37_82 | -
ACTD: Acetoin dehydrogenase | R Acetoin + NAD+ → Diacetyl + H+ + NADH | cytosol | 1.1.1.303 | k141_294_78 or k141_320_23 | -
ACTD_1 | Diacetyl + NADH + H+ → R Acetoin + NAD+ | cytosol | - | k141_287_51 | -
ACTDa: Acetoin dehydrogenase | R Acetoin + NADP+ → Diacetyl + H+ + NADPH | cytosol | - | k141_294_78 or k141_320_23 | -
SAOR | Diacetyl + NADH + H+ → S-acetoin + NAD+ | cytosol | - | k141_287_51 | -
AAAN | Acetaldehyde + Acetyl-CoA + H+ + NADH ⇌ S-acetoin + CoA + NAD+ | cytosol | - | k141_6_69 | -
HCO3E: HCO3 equilibration reaction | CO2 + H2O ⇌ H+ + Bicarbonate | cytosol | 4.2.1.1 | k141_115_11 or k141_289_11 (can also be spontaneous) | -
HMGL_2 | Hydroxymethylglutaryl CoA → Acetoacetate + Acetyl-CoA | cytosol | - | k141_100_91 or k141_139_5 or k141_144_78 or k141_344_75 | -

Genes: k141_6_69, k141_294_78, k141_320_23, k141_287_51, k141_159_14, k141_170_32, k141_187_54, k141_290_47, k141_37_82, k141_149_3, k141_304_39, k141_46_1, k141_76_5, k141_281_11, k141_115_11, k141_289_11, k141_100_91, k141_139_5, k141_144_78, k141_344_75